# Cardiolipin Biosynthesis CL(a-15:0/i-16:0/22:0/i-24:0) (SMP0441290)

Organism: Homo sapiens
Category: Metabolite Pathway / Metabolic

## Description
Cardiolipin (CL) is an important component of the inner mitochondrial membrane where it constitutes about 20% of the total lipid composition. It is essential for the optimal function of numerous enzymes that are involved in mitochondrial energy metabolism (Wikipedia). Cardiolipin biosynthesis occurs mainly in the mitochondria, but there also exists an alternative synthesis route for CDP-diacylglycerol that takes place in the endoplasmic reticulum. This second route may supplement this pathway. All membrane-localized enzymes are coloured dark green in the image. First, dihydroxyacetone phosphate (or glycerone phosphate) from glycolysis is used by the cytosolic enzyme glycerol-3-phosphate dehydrogenase [NAD(+)] to synthesize sn-glycerol 3-phosphate. Second, the mitochondrial outer membrane enzyme glycerol-3-phosphate acyltransferase esterifies an acyl-group to the sn-1 position of sn-glycerol 3-phosphate to form 1-acyl-sn-glycerol 3-phosphate (lysophosphatidic acid or LPA). Third, the enzyme 1-acyl-sn-glycerol-3-phosphate acyltransferase converts LPA into phosphatidic acid (PA or 1,2-diacyl-sn-glycerol 3-phosphate) by esterifying an acyl-group to the sn-2 position of the glycerol backbone. PA is then transferred to the inner mitochondrial membrane to continue cardiolipin synthesis. Fourth, magnesium-dependent phosphatidate cytidylyltransferase catalyzes the conversion of PA into CDP-diacylglycerol. Fifth, CDP-diacylglycerol--glycerol-3-phosphate 3-phosphatidyltransferase synthesizes phosphatidylglycerophosphate (PGP). Sixth, phosphatidylglycerophosphatase and protein-tyrosine phosphatase dephosphorylates PGP to form phosphatidylglycerol (PG). Last, cardiolipin synthase catalyzes the synthesis of cardiolipin by transferring a phosphatidyl group from a second CDP-diacylglycerol to PG. It requires a divalent metal cation cofactor.

## References
PMID 16678169, PMID 21173190, PMID 22409430, PMID 18238778, PMID 16460752, PMID 24549054, PMID 7772607, PMID 14702039, PMID 17974005